Riboflavin metabolism in Lacticaseibacillus rhamnosus
Subsystem of Lactobacillus rhamnosus strain 40f (Tjmoutinho/Lactobacillus), a genome-scale metabolic model of Lacticaseibacillus rhamnosus. It holds 3 reactions and 2 genes.
The model file names no subsystems; reactions are grouped by the subsystem or pathway that their identifiers have in BiGG, VMH, KEGG or MetaCyc, so a group may be only a fragment of its pathway.

- ATP + Riboflavin <-> ADP + FMN + H+ in the cytosol. ATP:riboflavin 5'-phosphotransferase (EC 2.7.1.26), encoded by 47715__SBML_DOTcSBML_DOT__peg_._279 and 47715__SBML_DOTcSBML_DOT__peg_._279.
- ATP + FMN -> PPi + FAD in the cytosol. ATP:FMN adenylyltransferase (EC 2.7.7.2), encoded by 47715__SBML_DOTcSBML_DOT__peg_._279 and 47715__SBML_DOTcSBML_DOT__peg_._279.
- H2O + H+ + 2,5-Diamino-6-(5'-phosphoribosylamino)-4-pyrimidineone -> NH3 + 5-Amino-6--5-phosphoribosylaminouracil in the cytosol. 2,5-Diamino-6-hydroxy-4-(5-phosphoribosylamino)-pyrimidine 2-aminohydrolase (EC 3.5.4.26), encoded by 47715__SBML_DOTcSBML_DOT__peg_._1555.

Genes: 47715__SBML_DOTcSBML_DOT__peg_._279, 47715__SBML_DOTcSBML_DOT__peg_._1555